Valine, leucine and isoleucine degradation in Lacticaseibacillus rhamnosus
Subsystem of Lactobacillus rhamnosus strain AMC143 (Tjmoutinho/Lactobacillus), a genome-scale metabolic model of Lacticaseibacillus rhamnosus. It holds 4 reactions and 3 genes.
The model file names no subsystems; reactions are grouped by the subsystem or pathway that their identifiers have in BiGG, VMH, KEGG or MetaCyc, so a group may be only a fragment of its pathway.

1. L-Isoleucine:2-oxoglutarate aminotransferase (rxn01575_c), EC 2.6.1.42
   2-Oxoglutarate + L-Isoleucine <=> L-Glutamate + 3MOP  (cytosol)
   Genes: 47715_._245_._peg_._853

2. L-Valine:2-oxoglutarate aminotransferase (rxn00903_c), EC 2.6.1.42, 2.6.1.6
   2-Oxoglutarate + L-Valine <=> L-Glutamate + 3-Methyl-2-oxobutanoate  (cytosol)
   Genes: 47715_._245_._peg_._853

3. L-Leucine:2-oxoglutarate aminotransferase (rxn00806_c), EC 2.6.1.42, 2.6.1.6, 2.6.1.67
   2-Oxoglutarate + L-Leucine <=> L-Glutamate + 4MOP  (cytosol)
   Genes: 47715_._245_._peg_._853

4. acetyl-CoA:propanoyl-CoA 2-C-acetyltransferase (rxn00676_c), EC 2.3.1.16, 2.3.1.9
   Acetyl-CoA + Propionyl-CoA <=> CoA + 2-Methylacetoacetyl-CoA  (cytosol)
   Genes: 47715_._245_._peg_._1151 or 47715_._245_._peg_._1152

Genes: 47715_._245_._peg_._853, 47715_._245_._peg_._1151, 47715_._245_._peg_._1152